One subsystem of AGORA2 Escherichia coli P0302308 11, a genome-scale metabolic model of Escherichia coli P0302308 11, version 2.01: 14 reactions and 14 genes.

- 5-amino-1-(5-phospho-D-ribosyl)imidazole + H2O -> 4-Amino-5-hydroxymethyl-2-methylpyrimidine + glycolaldehyde + 0.5 O2 + phosphate in the cytosol. 4-amino-5-hydroxymethyl-2-methylpyrimidine synthetase, encoded by ECP030230811_RS22460.
- 4-Amino-5-hydroxymethyl-2-methylpyrimidine + ATP -> 4-Amino-2-methyl-5-phosphomethylpyrimidine + ADP + H+ in the cytosol. hydroxymethylpyrimidine kinase (ATP) (EC 2.7.1.49), encoded by ECP030230811_RS11890.
- 4-Amino-2-methyl-5-phosphomethylpyrimidine + ATP -> 2-Methyl-4-amino-5-hydroxymethylpyrimidine diphosphate + ADP in the cytosol. phosphomethylpyrimidine kinase (EC 2.7.4.7), encoded by 1116159.3.2344_18.peg.
- 2-Methyl-4-amino-5-hydroxymethylpyrimidine diphosphate + 4-Methyl-5-(2-phosphoethyl)-thiazole + H+ -> Diphosphate + Thiamin monophosphate in the cytosol. thiamine-phosphate diphosphorylase (EC 2.5.1.3), encoded by ECP030230811_RS22455.
- H2O + Thiamin monophosphate -> phosphate + Thiamin in the cytosol. Thiamin Phosphatase (EC 3.1.3.1, 3.1.3.100, 3.1.3.2), no gene assigned.
- ATP + Thiamin -> ADP + H+ + Thiamin monophosphate in the cytosol. thiamine kinase (EC 2.7.1.89), encoded by ECP030230811_RS06910.
- ATP + Thiamin monophosphate -> ADP + Thiamine diphosphate in the cytosol. thiamine-phosphate kinase (EC 2.7.4.16), encoded by ECP030230811_RS02455.
- 2-Methyl-4-amino-5-hydroxymethylpyrimidine diphosphate + 4-Methyl-5-[2-(phosphonooxy)ethyl]-1,3-thiazole-2-carboxylate + 2 H+ <-> CO2 + Diphosphate + Thiamin monophosphate in the cytosol. Thiamine-phosphate diphosphorylase, encoded by 1116159.3.4431_5.peg.
- 5-amino-1-(5-phospho-D-ribosyl)imidazole + H2O + NAD+ -> 4-Amino-2-methyl-5-phosphomethylpyrimidine + 2 Formate + 3 H+ + NADH in the cytosol. 4-amino-2-methyl-5-phosphomethylpyrimidine synthetase, no gene assigned.
- 5-amino-1-(5-phospho-D-ribosyl)imidazole + S-Adenosyl-L-methionine -> 4-Amino-2-methyl-5-phosphomethylpyrimidine + carbon monoxide + 5-Deoxyadenosine + Formate + 2 H+ + L-methionine in the cytosol. 4-amino-2-methyl-5-phosphomethylpyrimidine synthetase, encoded by 1116159.3.4432_16.peg.
- 4-Methyl-5-(2-hydroxyethyl)-thiazole + ATP -> 4-Methyl-5-(2-phosphoethyl)-thiazole + ADP + H+ in the cytosol. hydroxyethylthiazole kinase (EC 2.7.1.50), encoded by ECP030230811_RS11895.
- Adenylyl-[ThiS protein] + S-sulfanylcysteine-[IscS protein] + NADPH <-> AMP + HS-[IscS protein] + NADP+ + Thiocarboxy-[ThiS protein] in the cytosol. tRNA uracil 4-sulfurtransferase, encoded by 1116159.3.491_21.peg.
- 1-deoxy-D-xylulose 5-phosphate + Iminoglycine + Thiocarboxy-[ThiS protein] <-> 2-[(2R,5Z)-2-Carboxy-4-methylthiazol-5(2H)-ylidene]ethyl phosphate + 2 H2O + H+ + [ThiS protein] in the cytosol. Thiazole synthase, encoded by 1116159.3.4428.peg.
- ATP + L-cysteine + 1-deoxy-D-xylulose 5-phosphate + L-tyrosine -> 4-Hydroxy-benzyl alcohol + 4-Methyl-5-(2-phosphoethyl)-thiazole + L-alanine + AMP + CO2 + H2O + H+ + Diphosphate in the cytosol. thiazole phosphate synthesis, encoded by unknown gene and ECP030230811_RS22440 and unknown gene and ECP030230811_RS22450 and unknown gene and ECP030230811_RS22445.

Genes: ECP030230811_RS22460, 1116159.3.4432_16.peg, 1116159.3.4428.peg, ECP030230811_RS11895, ECP030230811_RS11890, 1116159.3.2344_18.peg, 1116159.3.491_21.peg, ECP030230811_RS22440, ECP030230811_RS22450, ECP030230811_RS22445, ECP030230811_RS06910, ECP030230811_RS02455, ECP030230811_RS22455, 1116159.3.4431_5.peg

Subsystem: Thiamine metabolism